Pathway: Arginine and proline metabolism - Streptococcus pyogenes MGAS2096 (serotype M12)
KEGG pathway spj00330
Organism: Streptococcus pyogenes MGAS2096 (serotype M12) (Prokaryotes > Bacteria > Bacilli > Streptococcus)
Projected from a reference pathway through KEGG orthologs, so not all of it need apply to this organism.
Class: Metabolism > Amino acid metabolism

Proline biosynthesis, glutamate => proline (module M00015, complete in this genome):
Step 1: L-Glutamate => L-Glutamyl 5-phosphate. ATP + L-Glutamate <=> ADP + L-Glutamyl 5-phosphate (R00239, EC 2.7.2.11). Catalysed by glutamate 5-kinase: MGAS2096_Spy1394.
Step 2: L-Glutamyl 5-phosphate => L-Glutamate 5-semialdehyde. L-Glutamate 5-semialdehyde + Orthophosphate + NADP+ <=> L-Glutamyl 5-phosphate + NADPH + H+ (R03313, EC 1.2.1.41). Catalysed by glutamate-5-semialdehyde dehydrogenase: proA (MGAS2096_Spy1393).
Step 3: L-Glutamate 5-semialdehyde <=> (S)-1-Pyrroline-5-carboxylate. L-Glutamate 5-semialdehyde <=> (S)-1-Pyrroline-5-carboxylate + H2O (R03314). Non-enzymatic.
Step 4: (S)-1-Pyrroline-5-carboxylate <=> L-Proline. L-Proline + NADP+ <=> (S)-1-Pyrroline-5-carboxylate + NADPH + H+ (R01251, EC 1.5.1.2). Catalysed by pyrroline-5-carboxylate reductase: proC (MGAS2096_Spy0099).

Further reactions:
(S)-1-Pyrroline-5-carboxylate <=> L-Proline. L-Proline + NAD+ <=> (S)-1-Pyrroline-5-carboxylate + NADH + H+ (R01248, EC 1.5.1.2). Catalysed by pyrroline-5-carboxylate reductase: proC.
4-Guanidinobutanamide => 4-Guanidinobutanoate. 4-Guanidinobutanamide + H2O <=> 4-Guanidinobutanoate + Ammonia (R03180, EC 3.5.1.4). Catalysed by amidase: amiC (MGAS2096_Spy0777).
L-1-Pyrroline-3-hydroxy-5-carboxylate => Hydroxyproline. Hydroxyproline + NAD+ <=> L-1-Pyrroline-3-hydroxy-5-carboxylate + NADH + H+ (R03291, EC 1.5.1.2). Catalysed by pyrroline-5-carboxylate reductase: proC.
L-1-Pyrroline-3-hydroxy-5-carboxylate => Hydroxyproline. Hydroxyproline + NADP+ <=> L-1-Pyrroline-3-hydroxy-5-carboxylate + NADPH + H+ (R03293, EC 1.5.1.2). Catalysed by pyrroline-5-carboxylate reductase: proC.

Modules complete in this genome:
Proline biosynthesis, glutamate => proline (M00015)
